Fructose and mannose metabolism in an organism or community that the file does not name
Subsystem of ModelinRefCondition_pap (SystemsBioinformatics/cbmpy), a genome-scale metabolic model of an organism or community that the file does not name. It holds 3 reactions.
The model file names no subsystems; reactions are grouped by the subsystem or pathway that their identifiers have in BiGG, VMH, KEGG or MetaCyc, so a group may be only a fragment of its pathway.

1. GDP-L-fucose synthase, EC 1.1.1.271
   H+ + NADPH + GDP-4-dehydro-6-deoxy-D-mannose → NADP+ + GDP-L-fucose  (cytosol)

2. D-Fructose 1-phosphate D-glyceraldehyde-3-phosphate-lyase, EC 4.1.2.13
   D-Fructose 1-phosphate ⇌ D-Glyceraldehyde + Dihydroxyacetone phosphate  (cytosol)

3. mannose-1-phosphate guanylyltransferase, EC 2.7.7.13
   H+ + GTP + D-Mannose 1-phosphate → Diphosphate + GDP-D-mannose  (cytosol)